One subsystem of updated_calvin_cycle (AzizBenA/iABA974_SoF1_GEM), a genome-scale metabolic model of an organism or community that the file does not name: 6 reactions and 6 genes.
The model file names no subsystems; reactions are grouped by the subsystem or pathway that their identifiers have in BiGG, VMH, KEGG or MetaCyc, so a group may be only a fragment of its pathway.

1. Ferric dicitrate chelation
   2 Citrate + Iron (Fe3+) <=> Fe(III)dicitrate  (cytosol)
   Genes: none (spontaneous)

2. Ferric dicitrate reductase  fmn
   2 Fe(III)dicitrate + Reduced FMN => 4 Citrate + 2 Fe2+ + FMN + 2 H+  (cytosol)
   Genes: AAFOLC_10165

3. Ferrypioverdine  Pputida specific  Ton dependent transport
   Ferrypyoverdine P putida KT2440 specific [extracellular space] + H+ [periplasm] => Ferrypyoverdine P putida KT2440 specific [periplasm] + H+ [cytosol]
   Genes: AAFOLC_15875 and AAFOLC_15880

4. Ferrypyoverdine  dissociation reduction  Pputida specific
   2 Ferrypyoverdine P putida KT2440 specific + Reduced pyrroloquinoline-quinone <=> 2 Fe2+ + 2 H+ + Pyrroloquinoline-quinone + 2 Pyoverdine P putida specific  (periplasm)

5. Pyoverdine export system
   ATP [cytosol] + H2O [cytosol] + Pyoverdine P putida specific [periplasm] => ADP [cytosol] + H+ [cytosol] + Phosphate [cytosol] + Pyoverdine P putida specific [extracellular space]
   Genes: AAFOLC_08690 and AAFOLC_18200 and AAFOLC_18205

6. Ferripyoverdine complex formation  P putida KT2440 specific
   Iron (Fe3+) + Pyoverdine P putida specific <=> Ferrypyoverdine P putida KT2440 specific  (extracellular space)
   Genes: none (spontaneous)

Subsystem: Iron uptake and metabolism